Fatty acid biosynthesis in Clostridium botulinum A2 str. Kyoto
Subsystem of 536232.3 (emmamglass/PATHGENN), a genome-scale metabolic model of Clostridium botulinum A2 str. Kyoto. It holds 35 reactions and 21 genes.
The model file names no subsystems; reactions are grouped by the subsystem or pathway that their identifiers have in BiGG, VMH, KEGG or MetaCyc, so a group may be only a fragment of its pathway.
Identifiers like cby:CLM_0594 are KEGG genes, often of other species, which seem to stand in for this genome's matching genes.

reaction | equation | compartment | EC | gene rule | PMID
(3R)-3-Hydroxypalmitoyl-[acyl-carrier-protein]:NADP+ oxidoreductase | NADP + R-3-hydroxypalmitoyl-acyl-carrierprotein- + 2 H+ <-> NADPH + 3-oxohexadecanoyl-acp | cytosol | 1.1.1.100, 2.3.1.85, 2.3.1.86 | cby:CLM_0594 or dwd:DSCW_59070 or cby:CLM_4092 or ftr:NE061598_06615 or als:DJ013_14395 | -
3-oxoacyl-[acyl-carrier-protein] synthase | Myristoyl-ACP + Malonyl-acyl-carrierprotein- <-> CO2 + 3-oxohexadecanoyl-acp + ACP | cytosol | 2.3.1.179, 2.3.1.180, 2.3.1.41 | cby:CLM_4091 | -
Fatty-Acyl-Acp Hydrolase (N-C8:0) | Octanoyl-ACP + H2O <-> octanoate + ACP + H+ | cytosol | 3.1.2.-, 3.1.2.14 | ceu:A7L45_11005 or cby:CLM_4119 | -
Fatty-Acyl-Acp Hydrolase (N-C10:0) | Decanoyl-ACP + H2O <-> Decanoate + H+ + ACP | cytosol | 3.1.2.-, 3.1.2.14 | ceu:A7L45_11005 or cby:CLM_4119 | -
3.1.2.21-RXN | Dodecanoyl-ACP + H2O <-> ddca + H+ + ACP | cytosol | 3.1.2.14, 3.1.2.21 | ceu:A7L45_11005 or cby:CLM_4119 | -
FabD | H+ + Malonyl-CoA + ACP <-> Malonyl-acyl-carrierprotein- + CoA | cytosol | 2.3.1.39, 2.3.1.85, 2.3.1.86 | cby:CLM_4093 | -
3-oxo-hexanoyl-[acyl-carrier protein] synthase | Butyryl-ACP + Malonyl-acyl-carrierprotein- <-> CO2 + 3-Oxohexanoyl-[acp] + ACP | cytosol | 2.3.1.179, 2.3.1.180, 2.3.1.41 | cby:CLM_4091 | -
3-Hydroxyhexanoyl-[Acyl-Carrier Protein] Reductase | D-3-Hydroxyhexanoyl-[acp] + NADP <-> 3-Oxohexanoyl-[acp] + NADPH | cytosol | 1.1.1.100, 2.3.1.85, 2.3.1.86 | cby:CLM_0594 or dwd:DSCW_59070 or cby:CLM_4092 or ftr:NE061598_06615 or als:DJ013_14395 | -
3-oxo-decanoyl-[acyl-carrier protein] synthase | Octanoyl-ACP + Malonyl-acyl-carrierprotein- <-> CO2 + 3-oxodecanoyl-acp + ACP | cytosol | 2.3.1.179, 2.3.1.180, 2.3.1.41 | cby:CLM_4091 | -
(3R)-3-Hydroxydecanoyl-[acyl-carrier-protein]:NADP+ oxidoreductase | (R)-3-Hydroxydecanoyl-[acyl-carrier protein] + NADP <-> 3-oxodecanoyl-acp + NADPH + H+ | cytosol | 1.1.1.100, 2.3.1.85, 2.3.1.86 | cby:CLM_0594 or dwd:DSCW_59070 or cby:CLM_4092 or ftr:NE061598_06615 or als:DJ013_14395 | -
Beta-Ketoacyl-Acp Synthetase | Dodecanoyl-ACP + Malonyl-acyl-carrierprotein- <-> CO2 + 3-oxotetradecanoyl-acp + ACP | cytosol | 2.3.1.179, 2.3.1.180, 2.3.1.41 | cby:CLM_4091 | -
3-Oxo-Meristoyl-[Acyl-Carrier Protein] Reductase | HMA + NADP <-> 3-oxotetradecanoyl-acp + NADPH | cytosol | 1.1.1.100, 2.3.1.85, 2.3.1.86 | cby:CLM_0594 or dwd:DSCW_59070 or cby:CLM_4092 or ftr:NE061598_06615 or als:DJ013_14395 | -
3-oxo-octanoyl-[acyl-carrier protein] synthase | Hexanoyl-ACP + H+ + Malonyl-acyl-carrierprotein- <-> CO2 + 3-oxooctanoyl-acp + ACP | cytosol | 2.3.1.179, 2.3.1.180, 2.3.1.41 | cby:CLM_4091 | -
(3R)-3-Hydroxyoctanoyl-[acyl-carrier-protein]:NADP+ oxidoreductase | (R)-3-Hydroxyoctanoyl-[acyl-carrier protein] + NADP <-> 3-oxooctanoyl-acp + NADPH + H+ | cytosol | 1.1.1.100, 2.3.1.85, 2.3.1.86 | cby:CLM_0594 or dwd:DSCW_59070 or cby:CLM_4092 or ftr:NE061598_06615 or als:DJ013_14395 | -
Acetoacetyl-[Acyl-Carrier Protein] Synthase | Acetyl-ACP + Malonyl-acyl-carrierprotein- <-> CO2 + Acetoacetyl-ACP + ACP | cytosol | 2.3.1.179, 2.3.1.180, 2.3.1.41 | cby:CLM_4091 | -
(3R)-3-Hydroxybutanoyl-[acyl-carrier protein]:NADP+ oxidoreductase | (R)-3-Hydroxybutanoyl-[acyl-carrier protein] + NADP <-> Acetoacetyl-ACP + NADPH | cytosol | 1.1.1.100, 2.3.1.85, 2.3.1.86 | cby:CLM_0594 or dwd:DSCW_59070 or cby:CLM_4092 or ftr:NE061598_06615 or als:DJ013_14395 | -
3-oxo-dodecanoyl-[acyl-carrier protein] synthase | Decanoyl-ACP + Malonyl-acyl-carrierprotein- <-> CO2 + 3-oxododecanoyl-acp + ACP | cytosol | 2.3.1.179, 2.3.1.180, 2.3.1.41 | cby:CLM_4091 | -
3-Oxo-Dodecanoyl-[Acyl-Carrier Protein] Reductase | D-3-Hydroxydodecanoyl-[acp] + NADP <-> 3-oxododecanoyl-acp + NADPH | cytosol | 1.1.1.100, 2.3.1.85, 2.3.1.86 | cby:CLM_0594 or dwd:DSCW_59070 or cby:CLM_4092 or ftr:NE061598_06615 or als:DJ013_14395 | -
3-Oxoacyl-[Acyl-Carrier-Protein] Synthase Homolog | hexadecanoyl-acp + H+ + Malonyl-acyl-carrierprotein- <-> 3-Oxostearoyl-[acp] + CO2 + ACP | cytosol | 2.3.1.-, 2.3.1.179, 2.3.1.41 | cby:CLM_4091 | -
ACCOACr | H2CO3 + ATP + Acetyl-CoA -> Malonyl-CoA + ADP + Phosphate + H+ | cytosol | 6.4.1.2 | cby:CLM_4087 or cby:CLM_4088 or cby:CLM_4086 or cby:CLM_4090 | -
Acyl-Coenzyme A Ligase | ATP + CoA + Palmitate -> PPi + AMP + H+ + Palmitoyl-CoA | cytosol | 6.2.1.3 | bgm:CAL15_20670 or bli:BL01325 or ele:Elen_2879 or pih:UB51_18945 or cbl:CLK_1969 or cdy:F3K33_18190 | -
2enoyl-acp reductase (c4:0) | NAD + Butyryl-ACP <-> But-2-enoyl-[acyl-carrier protein] + NADH + 2 H+ | cytosol | 1.3.1.9, 2.3.1.86 | cby:CLM_4094 | -
Crotonoyl-[Acyl-Carrier-Protein] Hydratase | (R)-3-Hydroxybutanoyl-[acyl-carrier protein] <-> H2O + But-2-enoyl-[acyl-carrier protein] | cytosol | 4.2.1.58 | cby:CLM_4089 | -
C-acyltransferase(decarboxylating, oxoacyl- and enoyl-reducing) | NAD + Myristoyl-ACP <-> (2E)-Tetradecenoyl-[acp] + NADH + 2 H+ | cytosol | 1.3.1.9, 2.3.1.86 | cby:CLM_4094 | -
Fatty-Acid Synthase | HMA <-> H2O + (2E)-Tetradecenoyl-[acp] | cytosol | 2.3.1.85, 2.3.1.86, 4.2.1.59 | cby:CLM_4089 | -
Trans Dodec-2-Enoyl-[Acp] Reductase | NAD + Dodecanoyl-ACP <-> (2E)-Dodecenoyl-[acp] + NADH + 2 H+ | cytosol | 1.3.1.9, 2.3.1.86 | cby:CLM_4094 | -
Fatty-Acid Synthase | D-3-Hydroxydodecanoyl-[acp] <-> H2O + (2E)-Dodecenoyl-[acp] | cytosol | 2.3.1.85, 2.3.1.86, 4.2.1.58 | cby:CLM_4089 | -
2enoyl-acp reductase (c16:0) | NAD + hexadecanoyl-acp <-> (2E)-Hexadecenoyl-[acp] + NADH + H+ | cytosol | 1.3.1.9, 2.3.1.86 | cby:CLM_4094 | -
Fatty-Acid Synthase | 2 H+ + R-3-hydroxypalmitoyl-acyl-carrierprotein- <-> H2O + (2E)-Hexadecenoyl-[acp] | cytosol | 2.3.1.85, 2.3.1.86, 4.2.1.61 | cby:CLM_4089 | -
Trans Oct-2-Enoyl-[Acp] Reductase | NAD + Octanoyl-ACP <-> (2E)-Octenoyl-[acp] + NADH + H+ | cytosol | 1.3.1.9, 2.3.1.86 | cby:CLM_4094 | -
Fatty-Acid Synthase | (R)-3-Hydroxyoctanoyl-[acyl-carrier protein] <-> H2O + (2E)-Octenoyl-[acp] | cytosol | 2.3.1.85, 2.3.1.86, 4.2.1.58 | cby:CLM_4089 | -
2enoyl-acp reductase (c10:0) | NAD + Decanoyl-ACP <-> (2E)-Decenoyl-[acp] + NADH + 2 H+ | cytosol | 1.3.1.9, 2.3.1.86 | cby:CLM_4094 | -
Fatty-Acid Synthase | (R)-3-Hydroxydecanoyl-[acyl-carrier protein] <-> H2O + H+ + (2E)-Decenoyl-[acp] | cytosol | 2.3.1.85, 2.3.1.86, 4.2.1.58 | cby:CLM_4089 | -
Trans Hex-2-Enoyl-[Acp]-Reductase | NAD + Hexanoyl-ACP <-> (2E)-Hexenoyl-[acp] + NADH + H+ | cytosol | 1.3.1.9, 2.3.1.86 | cby:CLM_4094 | -
Fatty-Acid Synthase | D-3-Hydroxyhexanoyl-[acp] <-> H2O + (2E)-Hexenoyl-[acp] | cytosol | 2.3.1.85, 2.3.1.86, 4.2.1.58 | cby:CLM_4089 | -